Nicotinate and nicotinamide metabolism in an organism or community that the file does not name
Subsystem of Tepidimicrobiaceae_MAG_05__testmultiplegenomes_RAST_fbamodel_SEED_model (TheMEMOLab/SalmonMicrobialGenomeAtlas_SMGA), a genome-scale metabolic model of an organism or community that the file does not name. It holds 13 reactions and 12 genes.
The model file names no subsystems; reactions are grouped by the subsystem or pathway that their identifiers have in BiGG, VMH, KEGG or MetaCyc, so a group may be only a fragment of its pathway.

reaction | equation | compartment | EC | gene rule | PMID
rxn00077_c0: ATP:NAD+ 2'-phosphotransferase | ATP + NAD <-> NADP + ADP + H+ | cytosol_0 | 2.7.1.23 | Tepidimicrobiaceae_MAG_05__testmultiplegenomes.RAST.CDS.121 | -
rxn00076_c0: NAD+ phosphohydrolase | H2O + NAD -> AMP + 2 H+ + Nicotinamide ribonucleotide | cytosol_0 | 3.6.1.22, 3.6.1.9 | Tepidimicrobiaceae_MAG_05__testmultiplegenomes.RAST.CDS.1766 | -
rxn01670_c0: Nicotinamide ribonucleotide phosphohydrolase | H2O + Nicotinamide ribonucleotide -> Phosphate + N-Ribosylnicotinamide | cytosol_0 | 3.1.3.5 | Tepidimicrobiaceae_MAG_05__testmultiplegenomes.RAST.CDS.1966 | -
rxn01646_c0: N-Ribosylnicotinamide:orthophosphate ribosyltransferase | Phosphate + N-Ribosylnicotinamide <-> H+ + Nicotinamide + Ribose 1-phosphate | cytosol_0 | 2.4.2.1 | Tepidimicrobiaceae_MAG_05__testmultiplegenomes.RAST.CDS.1161 or Tepidimicrobiaceae_MAG_05__testmultiplegenomes.RAST.CDS.705 | -
rxn00938_c0: Nicotinamide amidohydrolase | H2O + Nicotinamide -> NH3 + Niacin | cytosol_0 | 3.5.1.19, 3.5.1.4 | Tepidimicrobiaceae_MAG_05__testmultiplegenomes.RAST.CDS.1012 or Tepidimicrobiaceae_MAG_05__testmultiplegenomes.RAST.CDS.1011 or Tepidimicrobiaceae_MAG_05__testmultiplegenomes.RAST.CDS.1683 | -
rxn08981_c0: nicotinic acid mononucleotide pyrophosphorylase | H2O + ATP + PRPP + Niacin -> ADP + Phosphate + PPi + H+ + Nicotinate ribonucleotide | cytosol_0 | 2.4.2.11, 6.3.4.21 | Tepidimicrobiaceae_MAG_05__testmultiplegenomes.RAST.CDS.600 | -
rxn02400_c0: Nicotinate D-ribonucleotide phosphohydrolase | H2O + Nicotinate ribonucleotide -> Phosphate + Nicotinate D-ribonucleoside | cytosol_0 | 3.1.3.5 | Tepidimicrobiaceae_MAG_05__testmultiplegenomes.RAST.CDS.1966 | -
rxn01647_c0: Nicotinate D-ribonucleoside:orthophosphate ribosyltransferase | Phosphate + Nicotinate D-ribonucleoside <-> H+ + Niacin + Ribose 1-phosphate | cytosol_0 | 2.4.2.1 | Tepidimicrobiaceae_MAG_05__testmultiplegenomes.RAST.CDS.705 or Tepidimicrobiaceae_MAG_05__testmultiplegenomes.RAST.CDS.1161 | -
rxn01265_c0: Nicotinate D ribonucleotide diphosphate phosphoribosyltransferase | PPi + Nicotinate ribonucleotide <-> PRPP + Niacin | cytosol_0 | 2.4.2.11 | Tepidimicrobiaceae_MAG_05__testmultiplegenomes.RAST.CDS.600 | -
rxn01669_c0: Nicotinamide-D-ribonucleotide amidohydrolase | H2O + Nicotinamide ribonucleotide <-> NH3 + Nicotinate ribonucleotide | cytosol_0 | 3.5.1.42 | Tepidimicrobiaceae_MAG_05__testmultiplegenomes.RAST.CDS.252 | -
rxn02155_c0: ATP:nicotinamide-nucleotide adenylyltransferase | ATP + Nicotinate ribonucleotide <-> PPi + Deamido-NAD | cytosol_0 | 2.7.7.1, 2.7.7.18 | Tepidimicrobiaceae_MAG_05__testmultiplegenomes.RAST.CDS.1652 | -
rxn00138_c0: deamido NAD plus ammonia ligase AMP forming | ATP + NH3 + Deamido-NAD -> NAD + PPi + AMP + 2 H+ | cytosol_0 | 6.3.1.5, 6.3.5.1 | Tepidimicrobiaceae_MAG_05__testmultiplegenomes.RAST.CDS.366 | -
rxn00105_c0: ATP:nicotinamide-nucleotide adenylyltransferase | ATP + Nicotinamide ribonucleotide -> NAD + PPi | cytosol_0 | 2.7.7.1, 2.7.7.18 | Tepidimicrobiaceae_MAG_05__testmultiplegenomes.RAST.CDS.1652 | -